Pathway: Glutathione metabolism - Phaeobacter inhibens 2.10
KEGG pathway pgl00480
Organism: Phaeobacter inhibens 2.10 (Prokaryotes > Bacteria > Alphaproteobacteria > Phaeobacter)
Projected from a reference pathway through KEGG orthologs, so not all of it need apply to this organism.
Class: Metabolism > Metabolism of other amino acids

Reactions:
  5-Oxoproline => L-Glutamate. ATP + 5-Oxoproline + 2 H2O <=> ADP + Orthophosphate + L-Glutamate (R00251, EC 3.5.2.9). Catalysed by 5-oxoprolinase (ATP-hydrolysing) subunit A: PGA2_c26640; 5-oxoprolinase (ATP-hydrolysing) subunit C: PGA2_c26650.
  Glutathione => Cys-Gly + L-Glutamate. Glutathione + H2O <=> Cys-Gly + L-Glutamate (R00494, EC 3.4.19.13). Catalysed by gamma-glutamyltranspeptidase / glutathione hydrolase: ggt (PGA2_c26250), PGA2_c31480.
  Glutathione + L-Amino acid => (5-L-Glutamyl)-L-amino acid + Cys-Gly. Glutathione + L-Amino acid <=> Cys-Gly + (5-L-Glutamyl)-L-amino acid (R01262, EC 2.3.2.2). Catalysed by gamma-glutamyltranspeptidase / glutathione hydrolase: ggt, PGA2_c31480.
  R-S-Glutathione => R-S-Cysteinylglycine + L-Glutamate. R-S-Glutathione + H2O <=> R-S-Cysteinylglycine + L-Glutamate (R03916, EC 2.3.2.2). Catalysed by gamma-glutamyltranspeptidase / glutathione hydrolase: ggt, PGA2_c31480.
  Glutathione <=> Cys-Gly + 5-Oxoproline (R11861, EC 4.3.2.7). Catalysed by glutathione-specific gamma-glutamylcyclotransferase: PGA2_239p0900, chaC (PGA2_c23200).

Modules complete in this genome:
  Glutathione biosynthesis, glutamate => glutathione (M00118)
